One subsystem of Model Exported from COBRA Toolbox (hongzhonglu/yeast_GEM_multi_omics_analysis), a genome-scale metabolic model of Saccharomyces cerevisiae S288C: 10 reactions and 11 genes.

reaction | equation | compartment | EC | gene rule | PMID
2-dehydropantoate 2-reductase | 2-dehydropantoate + H+ + NADPH => (R)-pantoate + NADP(+) | cytoplasm | - | PAN5 | -
pantothenate synthase | (R)-pantoate + ATP + beta-alanine => (R)-pantothenate + AMP + diphosphate + H+ | cytoplasm | - | PAN6 | -
pantothenate kinase | (R)-pantothenate + ATP => (R)-4'-phosphopantothenic acid + ADP + H+ | cytoplasm | - | CAB1 | -
phosphopantothenate-cysteine ligase | (R)-4'-phosphopantothenic acid + CTP + L-cysteine => CMP + diphosphate + H+ + N-[(R)-4-phosphonopantothenoyl]-L-cysteine | cytoplasm | - | CAB2 | -
phosphopantothenoylcysteine decarboxylase | H+ + N-[(R)-4-phosphonopantothenoyl]-L-cysteine => CO2 + pantetheine 4'-phosphate | cytoplasm | - | CAB3 and SIS2 and VHS3 | -
pantetheine-phosphate adenylyltransferase | ATP + H+ + pantetheine 4'-phosphate => 3'-dephospho-CoA + diphosphate | cytoplasm | - | CAB4 | -
dephospho-CoA kinase | 3'-dephospho-CoA + ATP => ADP + CoA + H+ | cytoplasm | - | CAB5 | -
3-methyl-2-oxobutanoate hydroxymethyltransferase | 3-methyl-2-oxobutanoate + 5,10-methylenetetrahydrofolate + H2O => 2-dehydropantoate + THF | cytoplasm | - | ECM31 | -
acyl carrier protein synthase | CoA + H2O => adenosine 3',5'-bismonophosphate + 2 H+ + pantetheine 4'-phosphate | cytoplasm | - | PPT2 | -
panthetheine-phosphate adenylyltransferase | ATP + H+ + pantetheine 4'-phosphate => 3'-dephospho-CoA + diphosphate | cytoplasm | - | - | -

Subsystem: Pantothenate and coa biosynthesis